# Metabolic pathways - Streptomyces nigrescens (part 4 of 10)
KEGG pathway snig01100
Organism: Streptomyces nigrescens (Prokaryotes > Bacteria > Actinomycetota > Streptomyces)
Projected from a reference pathway through KEGG orthologs, so not all of it need apply to this organism.

[Phosphatidylethanolamine (PE) biosynthesis, PA => PS => PE (module M00093, complete in this genome)]
Step 2: CDP-diacylglycerol <=> Phosphatidylserine. CDP-diacylglycerol + L-Serine <=> CMP + Phosphatidylserine (R01800, EC 2.7.8.8). Catalysed by CDP-diacylglycerol---serine O-phosphatidyltransferase: HEK616_47080.
Step 3: Phosphatidylserine <=> Phosphatidylethanolamine. Phosphatidylserine <=> Phosphatidylethanolamine + CO2 (R02055, EC 4.1.1.65). Catalysed by phosphatidylserine decarboxylase: psd (HEK616_47070).

[GDP-Man biosynthesis, Fru-6P => GDP-Man (module M01000, complete in this genome)]
Step 1: D-Fructose 6-phosphate <=> D-Mannose 6-phosphate. D-Mannose 6-phosphate <=> D-Fructose 6-phosphate (R00772, EC 5.3.1.8). Catalysed by mannose-6-phosphate isomerase: HEK616_03580.
Step 2: D-Mannose 6-phosphate <=> D-Mannose 1-phosphate (R01818, EC 5.4.2.8). Catalysed by phosphomannomutase: manB (HEK616_03550), HEK616_61040; mannose-1-phosphate guanylyltransferase / phosphomannomutase: HEK616_23770.
Step 3: D-Mannose 1-phosphate <=> GDP-mannose. GTP + D-Mannose 1-phosphate <=> Diphosphate + GDP-mannose (R00885, EC 2.7.7.13). Catalysed by mannose-1-phosphate guanylyltransferase: HEK616_03440; mannose-1-phosphate guanylyltransferase / phosphomannomutase: HEK616_23770.

[Phosphate acetyltransferase-acetate kinase pathway, acetyl-CoA => acetate (module M00579, complete in this genome)]
Step 1: Acetyl-CoA <=> Acetyl phosphate. Acetyl-CoA + Orthophosphate <=> CoA + Acetyl phosphate (R00230, EC 2.3.1.8). Catalysed by phosphate acetyltransferase: pta (HEK616_56560).
Step 2: Acetyl phosphate <=> Acetate. ATP + Acetate <=> ADP + Acetyl phosphate (R00315, EC 2.7.2.1). Catalysed by acetate kinase: ackA (HEK616_56570).

[GDP-L-Fuc biosynthesis, GDP-Man => GDP-L-Fuc (module M01016, complete in this genome)]
Step 1: GDP-mannose <=> GDP-4-dehydro-6-deoxy-D-mannose. GDP-mannose <=> GDP-4-dehydro-6-deoxy-D-mannose + H2O (R00888, EC 4.2.1.47). Catalysed by GDPmannose 4,6-dehydratase: gmdA (HEK616_29910).
Step 2: GDP-4-dehydro-6-deoxy-D-mannose <=> GDP-L-fucose. GDP-L-fucose + NADP+ <=> GDP-4-dehydro-6-deoxy-D-mannose + NADPH + H+ (R05692, EC 1.1.1.271). Catalysed by GDP-L-fucose synthase: fcl (HEK616_29920).

[Reductive citrate cycle (Arnon-Buchanan cycle) (module M00173, partly present)]
Step 1: Acetyl-CoA <=> Pyruvate. Reaction R01196 (HEK616_73560, HEK616_73550), as in the alternative to steps 1-3 of module M00307.
Step 2: Pyruvate <=> Phosphoenolpyruvate. ATP + Pyruvate + Orthophosphate <=> AMP + Phosphoenolpyruvate + Diphosphate (R00206, EC 2.7.9.1). Catalysed by pyruvate, orthophosphate dikinase: HEK616_09120.
Step 3: Phosphoenolpyruvate <=> Oxaloacetate. Orthophosphate + Oxaloacetate <=> H2O + Phosphoenolpyruvate + CO2 (R00345, EC 4.1.1.31). Catalysed by phosphoenolpyruvate carboxylase: ppc (HEK616_02290).
Step 4: Oxaloacetate <=> (S)-Malate. Reaction R00342 (mdh), as in step 10 of module M00009.
Step 5: (S)-Malate <=> Fumarate. Reaction R01082 (HEK616_59960, fumC), as in step 9 of module M00009.
Step 6: Fumarate <=> Succinate. Reaction R02164 (sdhA_1, sdhA_2, HEK616_61590, HEK616_14540, HEK616_59580, HEK616_61600, HEK616_14560, HEK616_61570, HEK616_61580), as in step 8 of module M00009.
Step 7: Succinate <=> Succinyl-CoA. Reaction R00405 (HEK616_62280, sucC1), as in step 7 of module M00009.
Step 8: Succinyl-CoA <=> 2-Oxoglutarate. Reaction R01197 (HEK616_73560, HEK616_73550), as in the alternative to steps 4-5 of module M00009.
Step 9: 2-Oxoglutarate <=> Isocitrate. Reaction R00267 (HEK616_21470), as in step 3 of module M00009.
Step 10: Isocitrate <=> cis-Aconitate. Reaction R01900 (HEK616_22720, HEK616_50810), as in step 2 of module M00009.
Step 11: cis-Aconitate <=> Citrate. Reaction R01325 (HEK616_22720, HEK616_50810), as in step 2 of module M00009.
Step 12: Citrate <=> (3S)-Citryl-CoA. Reaction R01322. No gene is listed for this step.
Step 13: (3S)-Citryl-CoA <=> Oxaloacetate + Acetyl-CoA. Reaction R00354. No gene is listed for this step.

[Cobalamin biosynthesis, anaerobic, uroporphyrinogen III => sirohydrochlorin => cobyrinate a,c-diamide (module M00924, partly present)]
Step 1: Uroporphyrinogen III <=> Precorrin 2. Reaction R03194 (HEK616_20070, HEK616_72600), as in step 6 of module M00846.
Step 2: Precorrin 2 <=> Sirohydrochlorin. Reaction R03947 (HEK616_20070), as in step 7 of module M00846.
Step 3: Sirohydrochlorin <=> Cobalt-sirohydrochlorin. Sirohydrochlorin + Cobalt ion <=> Cobalt-sirohydrochlorin + 2 H+ (R05807, EC 4.99.1.3). Catalysed by sirohydrochlorin cobaltochelatase: HEK616_16180.
Step 4: Cobalt-sirohydrochlorin <=> Cobalt-factor III. Cobalt-sirohydrochlorin + S-Adenosyl-L-methionine <=> Cobalt-factor III + S-Adenosyl-L-homocysteine (R05808, EC 2.1.1.151). Catalysed by precorrin-2 C20-methyltransferase / precorrin-3B C17-methyltransferase: cobI (HEK616_70840).
Step 5: Cobalt-factor III <=> Cobalt-precorrin 4. Reaction R11580. No gene is listed for this step.
Step 6: Cobalt-precorrin 4 <=> Cobalt-precorrin 5A. Cobalt-precorrin 4 + S-Adenosyl-L-methionine <=> Cobalt-precorrin 5A + S-Adenosyl-L-homocysteine (R05810, EC 2.1.1.271). Catalysed by precorrin-4/cobalt-precorrin-4 C11-methyltransferase: cobM (HEK616_70740).
Step 7: Cobalt-precorrin 5A <=> Cobalt-precorrin 5B. Reaction R07772. No gene is listed for this step.
Step 8: Cobalt-precorrin 5B <=> Cobalt-precorrin 6. Cobalt-precorrin 5B + S-Adenosyl-L-methionine <=> Cobalt-precorrin 6 + S-Adenosyl-L-homocysteine (R07773, EC 2.1.1.195). Catalysed by cobalt-precorrin-5B (C1)-methyltransferase: cbiD (HEK616_70760).
Step 9: Cobalt-precorrin 6 <=> Cobalt-dihydro-precorrin 6. Cobalt-precorrin 6 + NADH + H+ <=> Cobalt-dihydro-precorrin 6 + NAD+ (R05812, EC 1.3.1.106). Catalysed by precorrin-6A/cobalt-precorrin-6A reductase: HEK616_70770.
Step 10: Cobalt-dihydro-precorrin 6 <=> Cobalt-precorrin 7. Cobalt-dihydro-precorrin 6 + S-Adenosyl-L-methionine <=> Cobalt-precorrin 7 + S-Adenosyl-L-homocysteine + CO2 (R07774, EC 2.1.1.196). Catalysed by precorrin-6B C5,15-methyltransferase / cobalt-precorrin-6B C5,C15-methyltransferase: HEK616_20050, HEK616_70730.
Step 11: Cobalt-precorrin 7 <=> Cobalt-precorrin 8. Cobalt-precorrin 7 + S-Adenosyl-L-methionine <=> Cobalt-precorrin 8 + S-Adenosyl-L-homocysteine (R07775, EC 2.1.1.289). Catalysed by precorrin-6B C5,15-methyltransferase / cobalt-precorrin-6B C5,C15-methyltransferase: HEK616_20050, HEK616_70730.
Step 12: Cobalt-precorrin 8 <=> Cobyrinate (R05814, EC 5.4.99.60). Catalysed by precorrin-8X/cobalt-precorrin-8 methylmutase: cobH (HEK616_70850).
Step 13: Cobyrinate <=> Cob(II)yrinate a,c diamide. Cobyrinate + 2 L-Glutamine + 2 ATP + 2 H2O <=> Cob(II)yrinate a,c diamide + 2 L-Glutamate + 2 ADP + 2 Orthophosphate (R05815, EC 6.3.5.11). Catalysed by cobyrinic acid a,c-diamide synthase: cobB (HEK616_16210).

[Tetrahydrofolate biosynthesis, GTP => THF (module M00126, partly present)]
Step 1: GTP <=> Formamidopyrimidine nucleoside triphosphate. GTP + H2O <=> Formamidopyrimidine nucleoside triphosphate (R00428, EC 3.5.4.16). Catalysed by GTP cyclohydrolase IA: folE_1 (HEK616_27730), folE_2 (HEK616_65880).
Step 2: Formamidopyrimidine nucleoside triphosphate <=> 2,5-Diaminopyrimidine nucleoside triphosphate. Formamidopyrimidine nucleoside triphosphate + H2O <=> 2,5-Diaminopyrimidine nucleoside triphosphate + Formate (R05046, EC 3.5.4.16). Catalysed by GTP cyclohydrolase IA: folE_1, folE_2.
Step 3: 2,5-Diaminopyrimidine nucleoside triphosphate <=> 2,5-Diamino-6-(5'-triphosphoryl-3',4'-trihydroxy-2'-oxopentyl)-amino-4-oxopyrimidine (R05048, EC 3.5.4.16). Catalysed by GTP cyclohydrolase IA: folE_1, folE_2.
Step 4: 2,5-Diamino-6-(5'-triphosphoryl-3',4'-trihydroxy-2'-oxopentyl)-amino-4-oxopyrimidine <=> 7,8-Dihydroneopterin 3'-triphosphate. 7,8-Dihydroneopterin 3'-triphosphate + H2O <=> 2,5-Diamino-6-(5'-triphosphoryl-3',4'-trihydroxy-2'-oxopentyl)-amino-4-oxopyrimidine (R04639, EC 3.5.4.16). Catalysed by GTP cyclohydrolase IA: folE_1, folE_2.
Step 5: 7,8-Dihydroneopterin 3'-triphosphate <=> Dihydroneopterin phosphate. Reaction R04638. No gene is listed for this step.
Step 6: Dihydroneopterin phosphate <=> 7,8-Dihydroneopterin. Reaction R04621. No gene is listed for this step.
Alternative to steps 5-6: 7,8-Dihydroneopterin 3'-triphosphate <=> 7,8-Dihydroneopterin. 7,8-Dihydroneopterin 3'-triphosphate + 3 H2O <=> 7,8-Dihydroneopterin + 3 Orthophosphate (R04620, EC 3.1.3.1). Catalysed by alkaline phosphatase D: HEK616_12110, HEK616_14300, HEK616_40150.
Step 7: 7,8-Dihydroneopterin <=> 6-(Hydroxymethyl)-7,8-dihydropterin. 7,8-Dihydroneopterin <=> Glycolaldehyde + 6-(Hydroxymethyl)-7,8-dihydropterin (R03504, EC 4.1.2.25). Catalysed by 7,8-dihydroneopterin aldolase/epimerase/oxygenase: folB (HEK616_65830).
Step 8: 6-(Hydroxymethyl)-7,8-dihydropterin <=> 6-Hydroxymethyl-7,8-dihydropterin diphosphate. ATP + 6-(Hydroxymethyl)-7,8-dihydropterin <=> AMP + 6-Hydroxymethyl-7,8-dihydropterin diphosphate (R03503, EC 2.7.6.3). Catalysed by 2-amino-4-hydroxy-6-hydroxymethyldihydropteridine diphosphokinase: HEK616_65820.
Step 9: From the product of step 7: 6-(Hydroxymethyl)-7,8-dihydropterin <=> Dihydropteroate. 6-(Hydroxymethyl)-7,8-dihydropterin + 4-Aminobenzoate <=> Dihydropteroate + H2O (R03066, EC 2.5.1.15). Catalysed by dihydropteroate synthase: HEK616_59220, HEK616_65850.
Step 10: From the product of step 8: 6-Hydroxymethyl-7,8-dihydropterin diphosphate <=> Dihydropteroate. 6-Hydroxymethyl-7,8-dihydropterin diphosphate + 4-Aminobenzoate <=> Diphosphate + Dihydropteroate (R03067, EC 2.5.1.15). Catalysed by dihydropteroate synthase: HEK616_59220, HEK616_65850.
Step 11: Dihydropteroate <=> Dihydrofolate. ATP + Dihydropteroate + L-Glutamate <=> ADP + Orthophosphate + Dihydrofolate (R02237, EC 6.3.2.12, 6.3.2.17). Catalysed by dihydrofolate synthase / folylpolyglutamate synthase: HEK616_07820.
Step 12: Dihydrofolate <=> Tetrahydrofolate. Reaction R00936 or R00939. No gene is listed for this step.

[Cobalamin biosynthesis, aerobic, uroporphyrinogen III => precorrin 2 => cobyrinate a,c-diamide (module M00925, partly present)]
Step 1: Uroporphyrinogen III <=> Precorrin 2. Reaction R03194 (HEK616_20070, HEK616_72600), as in step 6 of module M00846.
Step 2: Precorrin 2 <=> Precorrin 3A. S-Adenosyl-L-methionine + Precorrin 2 <=> S-Adenosyl-L-homocysteine + Precorrin 3A + H+ (R03948, EC 2.1.1.130). Catalysed by precorrin-2 C20-methyltransferase / precorrin-3B C17-methyltransferase: cobI.
Step 3: Precorrin 3A <=> Precorrin 3B. Precorrin 3A + Oxygen + NADH + H+ <=> Precorrin 3B + NAD+ + H2O (R05217, EC 1.14.13.83). Catalysed by precorrin-3B synthase: HEK616_70860.
Step 4: Precorrin 3B <=> Precorrin 4. S-Adenosyl-L-methionine + Precorrin 3B <=> S-Adenosyl-L-homocysteine + Precorrin 4 (R05180, EC 2.1.1.131). Catalysed by precorrin-2 C20-methyltransferase / precorrin-3B C17-methyltransferase: cobI.
Step 5: Precorrin 4 <=> Precorrin 5. S-Adenosyl-L-methionine + Precorrin 4 <=> S-Adenosyl-L-homocysteine + Precorrin 5 (R05181, EC 2.1.1.133). Catalysed by precorrin-4/cobalt-precorrin-4 C11-methyltransferase: cobM.
Step 6: Precorrin 5 <=> Precorrin 6X. Reaction R05219. No gene is listed for this step.
Step 7: Precorrin 6X <=> Precorrin 6Y. Precorrin 6Y + NADP+ <=> Precorrin 6X + NADPH + H+ (R05150, EC 1.3.1.54). Catalysed by precorrin-6A/cobalt-precorrin-6A reductase: HEK616_70770.
Step 8: Precorrin 6Y <=> Precorrin 8X. 2 S-Adenosyl-L-methionine + Precorrin 6Y <=> 2 S-Adenosyl-L-homocysteine + Precorrin 8X + CO2 (R05149, EC 2.1.1.132). Catalysed by precorrin-6B C5,15-methyltransferase / cobalt-precorrin-6B C5,C15-methyltransferase: HEK616_20050, HEK616_70730.
Step 9: Precorrin 8X <=> Hydrogenobyrinate (R05177, EC 5.4.99.61). Catalysed by precorrin-8X/cobalt-precorrin-8 methylmutase: cobH.
Step 10: Hydrogenobyrinate <=> Hydrogenobyrinate a,c diamide. Hydrogenobyrinate + 2 L-Glutamine + 2 ATP + 2 H2O <=> Hydrogenobyrinate a,c diamide + 2 Orthophosphate + 2 L-Glutamate + 2 ADP (R05224, EC 6.3.5.9). Catalysed by cobyrinic acid a,c-diamide synthase: cobB.
Step 11: Hydrogenobyrinate a,c diamide <=> Cob(II)yrinate a,c diamide. Hydrogenobyrinate a,c diamide + Cobalt ion + ATP + H2O <=> Cob(II)yrinate a,c diamide + Orthophosphate + ADP + H+ (R05227, EC 6.6.1.2). Catalysed by cobaltochelatase CobN: cobN (HEK616_70870).

[Methionine biosynthesis, aspartate => homoserine => methionine (module M00017, partly present)]
Step 1: L-Aspartate <=> 4-Phospho-L-aspartate. Reaction R00480 (HEK616_67340), as in step 1 of module M00016.
Step 2: 4-Phospho-L-aspartate <=> L-Aspartate 4-semialdehyde. Reaction R02291 (asd_1, asd_2), as in step 2 of module M00016.
Step 3: L-Aspartate 4-semialdehyde <=> L-Homoserine. Reaction R01773 (HEK616_57350), as in step 3 of module M00018. Alternatively: Reaction R01775 (HEK616_57350), as in step 3 of module M00018.
Step 4: L-Homoserine <=> O-Succinyl-L-homoserine. Reaction R01777. No gene is listed for this step.
Step 5: O-Succinyl-L-homoserine <=> L-Cystathionine. O-Succinyl-L-homoserine + L-Cysteine <=> L-Cystathionine + Succinate (R03260, EC 2.5.1.48). Catalysed by cystathionine gamma-synthase: HEK616_60620, HEK616_75380.
Step 6: From the product of step 3: L-Homoserine <=> O-Phospho-L-homoserine. Reaction R01771 (thrB), as in step 4 of module M00018.
Step 7: O-Phospho-L-homoserine <=> L-Cystathionine. Reaction R13363. No gene is listed for this step.
Step 8: L-Cystathionine <=> L-Homocysteine. L-Cystathionine + H2O <=> L-Homocysteine + Ammonia + Pyruvate (R01286, EC 4.4.1.13). Catalysed by cysteine-S-conjugate beta-lyase: HEK616_26230, HEK616_30220.
Step 9: L-Homocysteine <=> L-Methionine. 5-Methyltetrahydrofolate + L-Homocysteine <=> Tetrahydrofolate + L-Methionine (R00946, EC 2.1.1.13). Catalysed by 5-methyltetrahydrofolate--homocysteine methyltransferase: HEK616_19010. Alternatively: 5-Methyltetrahydropteroyltri-L-glutamate + L-Homocysteine <=> Tetrahydropteroyltri-L-glutamate + L-Methionine (R04405, EC 2.1.1.14). Catalysed by 5-methyltetrahydropteroyltriglutamate--homocysteine methyltransferase: metE (HEK616_37720).

[Heme biosynthesis, plants and bacteria, glutamate => heme (module M00121, partly present)]
Step 1: L-Glutamate <=> L-Glutamyl-tRNA(Glu). tRNA(Glu) + L-Glutamate + ATP <=> L-Glutamyl-tRNA(Glu) + Diphosphate + AMP (R05578, EC 6.1.1.17). Catalysed by glutamyl-tRNA synthetase: gltX (HEK616_54850).
Step 2: L-Glutamyl-tRNA(Glu) <=> (S)-4-Amino-5-oxopentanoate. Reaction R04109 (HEK616_72580), as in step 1 of module M00926.
Step 3: (S)-4-Amino-5-oxopentanoate <=> 5-Aminolevulinate. Reaction R02272 (hemL), as in step 2 of module M00926.
Step 4: 5-Aminolevulinate <=> Porphobilinogen. Reaction R00036 (hemB), as in step 3 of module M00926.
Step 5: Porphobilinogen <=> Hydroxymethylbilane. Reaction R00084 (hemC2, hemC1), as in step 4 of module M00926.
Step 6: Hydroxymethylbilane <=> Uroporphyrinogen III. Reaction R03165 (HEK616_04190, HEK616_72600), as in step 5 of module M00926.
Step 7: Uroporphyrinogen III <=> Coproporphyrinogen III. Reaction R03197 (hemE), as in step 6 of module M00926.
Step 8: Coproporphyrinogen III <=> Protoporphyrinogen IX. Reaction R03220 or R06895. No gene is listed for this step.
Step 9: Protoporphyrinogen IX <=> Protoporphyrin. Protoporphyrinogen IX + 3 Oxygen <=> Protoporphyrin + 3 Hydrogen peroxide (R03222, EC 1.3.3.4). Catalysed by protoporphyrinogen/coproporphyrinogen III oxidase: hemY.
Step 10: Protoporphyrin <=> Heme. Protoporphyrin + Fe2+ <=> Heme + 2 H+ (R00310, EC 4.98.1.1). Catalysed by protoporphyrin/coproporphyrin ferrochelatase: hemH.

[Lysine degradation, bacteria, L-lysine => glutarate => succinate/acetyl-CoA (module M00957, partly present)]
Step 1: L-Lysine <=> 5-Aminopentanamide. L-Lysine + Oxygen <=> 5-Aminopentanamide + CO2 + H2O (R00449, EC 1.13.12.2). Catalysed by lysine 2-monooxygenase: HEK616_21040.
Step 2: 5-Aminopentanamide <=> 5-Aminopentanoate. 5-Aminopentanamide + H2O <=> 5-Aminopentanoate + Ammonia (R02273, EC 3.5.1.30). Catalysed by 5-aminopentanamidase: HEK616_21030.
Step 3: 5-Aminopentanoate <=> 5-Oxopentanoate. 5-Aminopentanoate + 2-Oxoglutarate <=> 5-Oxopentanoate + L-Glutamate (R02274, EC 2.6.1.48). Catalysed by 4-aminobutyrate aminotransferase / (S)-3-amino-2-methylpropionate transaminase / 5-aminovalerate transaminase: HEK616_53780.
Step 4: 5-Oxopentanoate <=> Glutarate. 5-Oxopentanoate + NAD+ + H2O <=> Glutarate + NADH + H+ (R02401, EC 1.2.1.20). Catalysed by succinate-semialdehyde dehydrogenase / glutarate-semialdehyde dehydrogenase: gabD1, gabD2.
Step 5: Glutarate + 2-Oxoglutarate <=> (S)-2-Hydroxyglutarate + Succinate. Reaction R12216. No gene is listed for this step.
Step 6: (S)-2-Hydroxyglutarate <=> 2-Oxoglutarate. (S)-2-Hydroxyglutarate + Quinone <=> 2-Oxoglutarate + Hydroquinone (R12217, EC 1.1.5.13). Catalysed by (S)-2-hydroxyglutarate dehydrogenase: HEK616_72370.
Step 7: From the product of step 4: Glutarate <=> Glutaryl-CoA. Reaction R13035. No gene is listed for this step.
Step 8: Glutaryl-CoA <=> Crotonoyl-CoA. Glutaryl-CoA + Electron-transferring flavoprotein <=> Crotonoyl-CoA + Reduced electron-transferring flavoprotein + CO2 (R02488, EC 1.3.8.6). Catalysed by glutaryl-CoA dehydrogenase: HEK616_17510, gcdH (HEK616_44420).
Step 9: Crotonoyl-CoA <=> (S)-3-Hydroxybutanoyl-CoA. Reaction R03026 (HEK616_56290, HEK616_45960), as in step 26 of module M00087.
Step 10: (S)-3-Hydroxybutanoyl-CoA <=> Acetoacetyl-CoA. Reaction R01975 (HEK616_45960), as in step 27 of module M00087.
Step 11: Acetoacetyl-CoA <=> Acetyl-CoA. Reaction R00238 (HEK616_02770, HEK616_11600, atoB_1, atoB_2, HEK616_45970, HEK616_56870, HEK616_11810, HEK616_50640), as in step 28 of module M00087.

[Leucine degradation, leucine => acetoacetate + acetyl-CoA (module M00036, partly present)]
Step 1: L-Leucine <=> 4-Methyl-2-oxopentanoate. L-Leucine + 2-Oxoglutarate <=> 4-Methyl-2-oxopentanoate + L-Glutamate (R01090, EC 2.6.1.42). Catalysed by branched-chain amino acid aminotransferase: HEK616_20140, ilvE.
Step 2: 4-Methyl-2-oxopentanoate + Enzyme N6-(lipoyl)lysine => [Dihydrolipoyllysine-residue (2-methylpropanoyl)transferase] S-(3-methylbutanoyl)dihydrolipoyllysine. 4-Methyl-2-oxopentanoate + Thiamin diphosphate <=> 3-Methyl-1-hydroxybutyl-ThPP + CO2 (R07601, EC 1.2.4.4). Catalysed by 2-oxoisovalerate dehydrogenase E1 component subunit alpha: pdhA_1 (HEK616_70200), pdhA_2 (HEK616_70340); 2-oxoisovalerate dehydrogenase E1 component subunit beta: HEK616_70210, HEK616_70350. Then: 3-Methyl-1-hydroxybutyl-ThPP + Enzyme N6-(lipoyl)lysine <=> [Dihydrolipoyllysine-residue (2-methylpropanoyl)transferase] S-(3-methylbutanoyl)dihydrolipoyllysine + Thiamin diphosphate (R07602, EC 1.2.4.4). Catalysed by 2-oxoisovalerate dehydrogenase E1 component subunit alpha: pdhA_1, pdhA_2; 2-oxoisovalerate dehydrogenase E1 component subunit beta: HEK616_70210, HEK616_70350.
Step 3: [Dihydrolipoyllysine-residue (2-methylpropanoyl)transferase] S-(3-methylbutanoyl)dihydrolipoyllysine <=> 3-Methylbutanoyl-CoA + Enzyme N6-(dihydrolipoyl)lysine. 3-Methylbutanoyl-CoA + Enzyme N6-(dihydrolipoyl)lysine <=> CoA + [Dihydrolipoyllysine-residue (2-methylpropanoyl)transferase] S-(3-methylbutanoyl)dihydrolipoyllysine (R04097, EC 2.3.1.168). Catalysed by 2-oxoisovalerate dehydrogenase E2 component (dihydrolipoyl transacylase): HEK616_70220, HEK616_70360.
Step 4: Enzyme N6-(dihydrolipoyl)lysine <=> Enzyme N6-(lipoyl)lysine. Reaction R07618 (HEK616_13110, HEK616_50210), as in step 6 of module M00009.
Step 5: From the product of step 3: 3-Methylbutanoyl-CoA <=> 3-Methylcrotonyl-CoA. 3-Methylbutanoyl-CoA + FAD <=> 3-Methylcrotonyl-CoA + FADH2 (R04095, EC 1.3.8.7). Catalysed by acyl-CoA dehydrogenase: HEK616_18490, acd_1, acd_2, HEK616_27530, HEK616_50910.
Step 6: 3-Methylcrotonyl-CoA <=> 3-Methylglutaconyl-CoA. ATP + 3-Methylcrotonyl-CoA + HCO3- <=> ADP + Orthophosphate + 3-Methylglutaconyl-CoA (R04138, EC 6.4.1.4). Catalysed by 3-methylcrotonyl-CoA carboxylase alpha subunit: HEK616_05780; 3-methylcrotonyl-CoA carboxylase beta subunit: HEK616_05790.
Step 7: 3-Methylglutaconyl-CoA <=> (S)-3-Hydroxy-3-methylglutaryl-CoA. Reaction R02085. No gene is listed for this step.
Step 8: (S)-3-Hydroxy-3-methylglutaryl-CoA <=> Acetoacetate. (S)-3-Hydroxy-3-methylglutaryl-CoA <=> Acetyl-CoA + Acetoacetate (R01360, EC 4.1.3.4). Catalysed by hydroxymethylglutaryl-CoA lyase: HEK616_05770.

[Phenylacetate degradation, phenylaxetate => acetyl-CoA/succinyl-CoA (module M00878, partly present)]
Step 1: Phenylacetic acid <=> Phenylacetyl-CoA. ATP + Phenylacetic acid + CoA <=> AMP + Diphosphate + Phenylacetyl-CoA (R02539, EC 6.2.1.30). Catalysed by phenylacetate-CoA ligase: HEK616_23200.
Step 2: Phenylacetyl-CoA <=> 2-(1,2-Epoxy-1,2-dihydrophenyl)acetyl-CoA. Phenylacetyl-CoA + Oxygen + NADPH + H+ <=> 2-(1,2-Epoxy-1,2-dihydrophenyl)acetyl-CoA + H2O + NADP+ (R09838, EC 1.14.13.149). Catalysed by ring-1,2-phenylacetyl-CoA epoxidase subunit PaaA: paaA (HEK616_70120); ring-1,2-phenylacetyl-CoA epoxidase subunit PaaB: paaB (HEK616_70110); ring-1,2-phenylacetyl-CoA epoxidase subunit PaaC: paaC (HEK616_70100); ring-1,2-phenylacetyl-CoA epoxidase subunit PaaD: paaD (HEK616_70090); ring-1,2-phenylacetyl-CoA epoxidase subunit PaaE: paaE (HEK616_70080).
Step 3: 2-(1,2-Epoxy-1,2-dihydrophenyl)acetyl-CoA <=> 2-Oxepin-2(3H)-ylideneacetyl-CoA (R09837, EC 5.3.3.18). Catalysed by 2-(1,2-epoxy-1,2-dihydrophenyl)acetyl-CoA isomerase: paaG_1 (HEK616_00180), HEK616_59190.
Step 4: 2-Oxepin-2(3H)-ylideneacetyl-CoA <=> 3-Oxo-5,6-dehydrosuberyl-CoA semialdehyde. Reaction R09836. No gene is listed for this step.
Step 5: 3-Oxo-5,6-dehydrosuberyl-CoA semialdehyde <=> 3-Oxo-5,6-dehydrosuberyl-CoA. Reaction R09820. No gene is listed for this step.
Step 6: 3-Oxo-5,6-dehydrosuberyl-CoA <=> 5-Carboxy-2-pentenoyl-CoA. 3-Oxo-5,6-dehydrosuberyl-CoA + CoA <=> 5-Carboxy-2-pentenoyl-CoA + Acetyl-CoA (R09839, EC 2.3.1.223). Catalysed by 2-(1,2-epoxy-1,2-dihydrophenyl)acetyl-CoA isomerase: paaG_1, HEK616_59190.
Step 7: 5-Carboxy-2-pentenoyl-CoA <=> (3S)-3-Hydroxyadipyl-CoA. 5-Carboxy-2-pentenoyl-CoA + H2O <=> (3S)-3-Hydroxyadipyl-CoA (R06942, EC 4.2.1.17). Catalysed by enoyl-CoA hydratase: HEK616_56290; 3-hydroxyacyl-CoA dehydrogenase / enoyl-CoA hydratase / 3-hydroxybutyryl-CoA epimerase: HEK616_45960.
Step 8: (3S)-3-Hydroxyadipyl-CoA <=> 3-Oxoadipyl-CoA. (3S)-3-Hydroxyadipyl-CoA + NAD+ <=> 3-Oxoadipyl-CoA + NADH + H+ (R06941, EC 1.1.1.157, 1.1.1.35). Catalysed by 3-hydroxybutyryl-CoA dehydrogenase: HEK616_19680, HEK616_46990, HEK616_57020, HEK616_70170; 3-hydroxyacyl-CoA dehydrogenase / enoyl-CoA hydratase / 3-hydroxybutyryl-CoA epimerase: HEK616_45960.
Step 9: 3-Oxoadipyl-CoA <=> Succinyl-CoA. Succinyl-CoA + Acetyl-CoA <=> CoA + 3-Oxoadipyl-CoA (R00829, EC 2.3.1.16). Catalysed by acetyl-CoA acyltransferase: HEK616_11810, HEK616_50640.

[Shikimate pathway, phosphoenolpyruvate + erythrose-4P => chorismate (module M00022, partly present)]
Step 1: Phosphoenolpyruvate + D-Erythrose 4-phosphate <=> 2-Dehydro-3-deoxy-D-arabino-heptonate 7-phosphate. Phosphoenolpyruvate + D-Erythrose 4-phosphate + H2O <=> 2-Dehydro-3-deoxy-D-arabino-heptonate 7-phosphate + Orthophosphate (R01826, EC 2.5.1.54). Catalysed by 3-deoxy-7-phosphoheptulonate synthase: aroH (HEK616_13810), phzC1 (HEK616_55610).
Step 2: 2-Dehydro-3-deoxy-D-arabino-heptonate 7-phosphate <=> 3-Dehydroquinate. 2-Dehydro-3-deoxy-D-arabino-heptonate 7-phosphate <=> 3-Dehydroquinate + Orthophosphate (R03083, EC 4.2.3.4). Catalysed by 3-dehydroquinate synthase: aroB (HEK616_20670).
Step 3: 3-Dehydroquinate <=> 3-Dehydroshikimate. 3-Dehydroquinate <=> 3-Dehydroshikimate + H2O (R03084, EC 4.2.1.10). Catalysed by 3-dehydroquinate dehydratase II: aroQ (HEK616_20680).
Step 4: 3-Dehydroshikimate <=> Shikimate. Reaction R02413. No gene is listed for this step.
Step 5: Shikimate <=> Shikimate 3-phosphate. ATP + Shikimate <=> ADP + Shikimate 3-phosphate (R02412, EC 2.7.1.71). Catalysed by shikimate kinase: aroK (HEK616_20660).
Step 6: Shikimate 3-phosphate <=> 5-O-(1-Carboxyvinyl)-3-phosphoshikimate. Phosphoenolpyruvate + Shikimate 3-phosphate <=> Orthophosphate + 5-O-(1-Carboxyvinyl)-3-phosphoshikimate (R03460, EC 2.5.1.19). Catalysed by 3-phosphoshikimate 1-carboxyvinyltransferase: aroA (HEK616_55540), aroA1 (HEK616_58440).
Step 7: 5-O-(1-Carboxyvinyl)-3-phosphoshikimate <=> Chorismate. 5-O-(1-Carboxyvinyl)-3-phosphoshikimate <=> Chorismate + Orthophosphate (R01714, EC 4.2.3.5). Catalysed by chorismate synthase: aroC_1 (HEK616_20650), aroC_2 (HEK616_55520).

[Tryptophan biosynthesis, chorismate => tryptophan (module M00023, partly present)]
Step 1: Chorismate <=> Anthranilate. Chorismate + Ammonia <=> Anthranilate + Pyruvate + H2O (R00985, EC 4.1.3.27). Catalysed by anthranilate synthase component I: HEK616_14610. Alternatively: Chorismate + L-Glutamine <=> Anthranilate + Pyruvate + L-Glutamate (R00986, EC 4.1.3.27). Catalysed by anthranilate synthase component I: HEK616_14610.
Step 2: Anthranilate <=> N-(5-Phospho-D-ribosyl)anthranilate. N-(5-Phospho-D-ribosyl)anthranilate + Diphosphate <=> Anthranilate + 5-Phospho-alpha-D-ribose 1-diphosphate (R01073, EC 2.4.2.18). Catalysed by anthranilate phosphoribosyltransferase: trpD1 (HEK616_13530).
Step 3: N-(5-Phospho-D-ribosyl)anthranilate <=> 1-(2-Carboxyphenylamino)-1-deoxy-D-ribulose 5-phosphate (R03509, EC 5.3.1.24). Catalysed by phosphoribosyl isomerase A: priA_1.
Step 4: 1-(2-Carboxyphenylamino)-1-deoxy-D-ribulose 5-phosphate <=> Indoleglycerol phosphate. 1-(2-Carboxyphenylamino)-1-deoxy-D-ribulose 5-phosphate <=> Indoleglycerol phosphate + CO2 + H2O (R03508, EC 4.1.1.48). Catalysed by indole-3-glycerol phosphate synthase: trpC1 (HEK616_14650).
Step 5: Indoleglycerol phosphate <=> L-Tryptophan. L-Serine + Indoleglycerol phosphate <=> L-Tryptophan + D-Glyceraldehyde 3-phosphate + H2O (R02722, EC 4.2.1.20). Catalysed by tryptophan synthase alpha chain: trpA (HEK616_14680); tryptophan synthase beta chain: trpB (HEK616_14670).

[Formaldehyde assimilation, serine pathway (module M00346, partly present)]
Step 1: Glycine <=> L-Serine. 5,10-Methylenetetrahydrofolate + Glycine + H2O <=> Tetrahydrofolate + L-Serine (R00945, EC 2.1.2.1). Catalysed by glycine hydroxymethyltransferase: glyA_1 (HEK616_56100), glyA_2 (HEK616_57240), glyA_3 (HEK616_61780).
Step 2: L-Serine <=> Hydroxypyruvate. Reaction R00588. No gene is listed for this step.
Step 3: Hydroxypyruvate <=> D-Glycerate. Reaction R01388. No gene is listed for this step.
Step 4: D-Glycerate <=> 2-Phospho-D-glycerate. D-Glycerate + ATP <=> 2-Phospho-D-glycerate + ADP (R08572, EC 2.7.1.165). Catalysed by glycerate 2-kinase: HEK616_47090.
Step 5: 2-Phospho-D-glycerate <=> Phosphoenolpyruvate. Reaction R00658 (eno1, eno2), as in step 9 of module M00001.
Step 6: Phosphoenolpyruvate <=> Oxaloacetate. Reaction R00345 (ppc), as in step 3 of module M00173.
Step 7: Oxaloacetate <=> (S)-Malate. Reaction R00342 (mdh), as in step 10 of module M00009.
Step 8: (S)-Malate <=> L-Malyl-CoA. Reaction R01256. No gene is listed for this step.
Step 9: L-Malyl-CoA <=> Glyoxylate. L-Malyl-CoA <=> Acetyl-CoA + Glyoxylate (R00473, EC 4.1.3.24). Catalysed by malyl-CoA/(S)-citramalyl-CoA lyase: citE_1 (HEK616_29400).
Step 10: Glyoxylate <=> Glycine. Reaction R00588. No gene is listed for this step.

[De novo pyrimidine biosynthesis, glutamine (+ PRPP) => UMP (module M00051, partly present)]
Step 1: L-Glutamine <=> Carbamoyl phosphate. Reaction R00575 (carB, carA), as in step 2 of module M00978.
Step 2: Carbamoyl phosphate <=> N-Carbamoyl-L-aspartate. Carbamoyl phosphate + L-Aspartate <=> Orthophosphate + N-Carbamoyl-L-aspartate (R01397, EC 2.1.3.2). Catalysed by aspartate carbamoyltransferase catalytic subunit: pyrB (HEK616_20750).
Step 3: N-Carbamoyl-L-aspartate <=> (S)-Dihydroorotate. (S)-Dihydroorotate + H2O <=> N-Carbamoyl-L-aspartate (R01993, EC 3.5.2.3). Catalysed by dihydroorotase: pyrC (HEK616_20760).
Step 4: (S)-Dihydroorotate <=> Orotate. (S)-Dihydroorotate + Quinone <=> Orotate + Hydroquinone (R01868, EC 1.3.5.2). Catalysed by dihydroorotate dehydrogenase: pyrD (HEK616_20800).
Step 5: Orotate + 5-Phospho-alpha-D-ribose 1-diphosphate <=> Orotidine 5'-phosphate. Orotidine 5'-phosphate + Diphosphate <=> Orotate + 5-Phospho-alpha-D-ribose 1-diphosphate (R01870, EC 2.4.2.10). Catalysed by orotate phosphoribosyltransferase: pyrE (HEK616_71800).
Step 6: Orotidine 5'-phosphate <=> UMP. Orotidine 5'-phosphate <=> UMP + CO2 (R00965, EC 4.1.1.23). Catalysed by orotidine-5'-phosphate decarboxylase: pyrF (HEK616_20810).

[F420 biosynthesis, archaea (module M00378, partly present)]
Step 1: 5-Amino-6-(1-D-ribitylamino)uracil <=> 5-Amino-5-(4-hydroxybenzyl)-6-(D-ribitylimino)-5,6-dihydrouracil. 5-Amino-6-(1-D-ribitylamino)uracil + L-Tyrosine + S-Adenosyl-L-methionine <=> 5-Amino-5-(4-hydroxybenzyl)-6-(D-ribitylimino)-5,6-dihydrouracil + Iminoglycine + L-Methionine + 5'-Deoxyadenosine (R12161, EC 2.5.1.147). Catalysed by FO synthase: fbiC (HEK616_00550).
Step 2: 5-Amino-5-(4-hydroxybenzyl)-6-(D-ribitylimino)-5,6-dihydrouracil <=> 7,8-Didemethyl-8-hydroxy-5-deazariboflavin. 5-Amino-5-(4-hydroxybenzyl)-6-(D-ribitylimino)-5,6-dihydrouracil + S-Adenosyl-L-methionine <=> 7,8-Didemethyl-8-hydroxy-5-deazariboflavin + Ammonia + L-Methionine + 5'-Deoxyadenosine (R12162, EC 4.3.1.32). Catalysed by FO synthase: fbiC.
Step 3: New starting compound: (2S)-2-Phospholactate <=> (2S)-Lactyl-2-diphospho-5'-guanosine. (2S)-2-Phospholactate + GTP <=> (2S)-Lactyl-2-diphospho-5'-guanosine + Diphosphate (R09397, EC 2.7.7.68). Catalysed by 2-phospho-L-lactate/phosphoenolpyruvate guanylyltransferase: cofC (HEK616_54760).
